Nucleotides and nucleic acids in Prevotella aurantiaca JCM 15754
Subsystem of EMBL GEMs Prevotella aurantiaca JCM 15754, a genome-scale metabolic model of Prevotella aurantiaca JCM 15754. It holds 6 reactions and 2 genes.
The model file names no subsystems; reactions are grouped by the subsystem or pathway that their identifiers have in BiGG, VMH, KEGG or MetaCyc, so a group may be only a fragment of its pathway.

1. 3  nucleotidase  3  AMP (3NUCLE1), EC 3.1.3.6
   H2O + 3'-AMP => Adenosine + Phosphate  (cytosol)
   Genes: WP_025000662.1

2. 3  nucleotidase  3  UMP (3NUCLE2), EC 3.1.3.6
   H2O + 3'-UMP => Phosphate + Uridine  (cytosol)
   Genes: WP_025000662.1

3. 3  nucleotidase  3  cMP (3NUCLE3), EC 3.1.3.6
   H2O + 3'-cmp => Cytidine + Phosphate  (cytosol)
   Genes: WP_025000662.1

4. 3  nucleotidase  guanosine 3  phosphate (3NUCLE4), EC 3.1.3.6
   H2O + 3'-GMP => Guanosine + Phosphate  (cytosol)
   Genes: WP_025000662.1

5. Deoxycytidine kinase (ADADir), EC 2.7.1.145, 2.7.1.213, 2.7.1.74
   ATP + Deoxycytidine => ADP + DCMP + H+  (cytosol)
   Genes: HXN26_RS01920 [WP_025000856_1]

6. Phosphoribosylformylglycinamidine synthase (PRFGS_1), EC 6.3.5.3
   ATP + N2-Formyl-N1-(5-phospho-D-ribosyl)glycinamide + L-Glutamine + H2O => ADP + 2-(Formamido)-N1-(5-phospho-D-ribosyl)acetamidine + L-Glutamate + 2 H+ + Phosphate  (cytosol)